Valine, leucine and isoleucine degradation in Staphylococcus aureus (strain bovine RF122 / ET3-1)
Subsystem of Path2Models BMID000000140216, a genome-scale metabolic model of Staphylococcus aureus (strain bovine RF122 / ET3-1). It holds 22 reactions and 22 genes.
The model assigns no subsystems; reactions are grouped by the KEGG pathway of their KEGG reaction, so a group may be only a fragment of its pathway. Arrows are two-way because the pipeline did not curate directions.

- H(+) + CoA + (3S)-3-hydroxy-3-methylglutaryl-CoA(5-) ⇌ acetoacetyl-CoA(4-) + H2O + acetyl-CoA(4-) in the intracellular. acetyl-CoA:acetoacetyl-CoA C-acetyltransferase (thioester-hydrolysing, carboxymethyl-forming) (EC 2.3.3.10, 4.1.3.5), encoded by SAB2420.
- CoA + acetoacetyl-CoA(4-) ⇌ 2 acetyl-CoA(4-) in the intracellular. Acetyl-CoA:acetyl-CoA C-acetyltransferase (EC 2.3.1.16, 2.3.1.9), encoded by SAB0304 or SAB0526.
- CoA + 2-methylacetoacetyl-CoA(4-) ⇌ acetyl-CoA(4-) + propionyl-CoA(4-) in the intracellular. acetyl-CoA:propanoyl-CoA 2-C-acetyltransferase (EC 2.3.1.16, 2.3.1.9), encoded by SAB0170c.
- 2 H(+) + 3-methyl-2-oxobutanoate + Thiamine diphosphate ⇌ CO(2) + 2-Methyl-1-hydroxypropyl-TPP in the intracellular. R07599 (EC 1.2.4.4), encoded by SAB1389c or SAB1390c.
- H(+) + [Dihydrolipoyllysine-residue (2-methylpropanoyl)transferase] S-(2-methylpropanoyl)dihydrolipoyllysine + Thiamine diphosphate ⇌ 2-Methyl-1-hydroxypropyl-TPP + Enzyme N6-(lipoyl)lysine in the intracellular. R07600 (EC 1.2.4.4), encoded by SAB1389c or SAB1390c.
- H(+) + NADH(2-) + Enzyme N6-(lipoyl)lysine ⇌ dihydrolipoylprotein + NAD(+) in the intracellular. enzyme N6-(dihydrolipoyl)lysine:NAD+ oxidoreductase (EC 1.8.1.4), encoded by SAB0962 or SAB1391c or SAB1151 or SAB1152 or SAB1268c or SAB1269c or SAB1388c or SAB1389c or SAB1390c or SAB0959 or SAB0960 or SAB0961.
- dihydrolipoylprotein + 2-methylbutanoyl-CoA ⇌ CoA + [Dihydrolipoyllysine-residue (2-methylpropanoyl)transferase] S-(2-methylbutanoyl)dihydrolipoyllysine in the intracellular. (S)-2-methylbutanoyl-CoA:enzyme N6-(dihydrolipoyl)lysine S-(2-methylbutanoyl)transferase (EC 2.3.1.168), encoded by SAB1388c or SAB0962 or SAB1389c or SAB1390c or SAB1391c.
- H(+) + [Dihydrolipoyllysine-residue (2-methylpropanoyl)transferase] S-(2-methylbutanoyl)dihydrolipoyllysine + Thiamine diphosphate ⇌ 2-Methyl-1-hydroxybutyl-TPP + Enzyme N6-(lipoyl)lysine in the intracellular. R07604 (EC 1.2.4.4), encoded by SAB1389c or SAB1390c or SAB0962 or SAB1388c or SAB1391c.
- 2 H(+) + (S)-3-methyl-2-oxovalerate + Thiamine diphosphate ⇌ CO(2) + 2-Methyl-1-hydroxybutyl-TPP in the intracellular. R07603 (EC 1.2.4.4), encoded by SAB1389c or SAB1390c or SAB0962 or SAB1388c or SAB1391c.
- 2 H(+) + 4-methyl-2-oxopentanoate + Thiamine diphosphate ⇌ CO(2) + 3-Methyl-1-hydroxybutyl-TPP in the intracellular. R07601 (EC 1.2.4.4), encoded by SAB1389c or SAB1390c.
- H(+) + [Dihydrolipoyllysine-residue (2-methylpropanoyl)transferase] S-(3-methylbutanoyl)dihydrolipoyllysine + Thiamine diphosphate ⇌ 3-Methyl-1-hydroxybutyl-TPP + Enzyme N6-(lipoyl)lysine in the intracellular. R07602 (EC 1.2.4.4), encoded by SAB1389c or SAB1390c.
- dihydrolipoylprotein + isobutyryl-CoA ⇌ CoA + [Dihydrolipoyllysine-residue (2-methylpropanoyl)transferase] S-(2-methylpropanoyl)dihydrolipoyllysine in the intracellular. 2-methylpropanoyl-CoA:enzyme N6-(dihydrolipoyl)lysine S-(2-methylpropanoyl)transferase (EC 2.3.1.168), encoded by SAB1388c.
- dihydrolipoylprotein + isovaleryl-CoA ⇌ CoA + [Dihydrolipoyllysine-residue (2-methylpropanoyl)transferase] S-(3-methylbutanoyl)dihydrolipoyllysine in the intracellular. 3-methylbutanoyl-CoA:enzyme N6-(dihydrolipoyl)lysine S-(3-methylbutanoyl)transferase (EC 2.3.1.168), encoded by SAB1388c.
- H2O + NAD(+) + (S)-methylmalonate semialdehyde ⇌ 2 H(+) + NADH(2-) + methylmalonate(2-) in the intracellular. (S)-Methylmalonate semialdehyde:NAD+ oxidoreductase (EC 1.2.1.3), encoded by SAB0108 or SAB1857 or SAB2006c.
- H(+) + NADH(2-) + NH4(+) + 4-methyl-2-oxopentanoate ⇌ L-leucine zwitterion + H2O + NAD(+) in the intracellular. L-leucine:NAD+ oxidoreductase (deaminating) (EC 1.4.1.9), encoded by SAB0505.
- 4-methyl-2-oxopentanoate + L-glutamate ⇌ L-leucine zwitterion + 2-oxoglutarate in the intracellular. L-Leucine:2-oxoglutarate aminotransferase (EC 2.6.1.42, 2.6.1.6, 2.6.1.67), encoded by SAB0505 or MetaCyc_GJVS_524_MONOMER.
- 3-methyl-2-oxobutanoate + L-glutamate ⇌ L-valine zwitterion + 2-oxoglutarate in the intracellular. L-Valine:2-oxoglutarate aminotransferase (EC 2.6.1.42, 2.6.1.6), encoded by SAB0505 or MetaCyc_GJVS_524_MONOMER.
- 2-oxoglutarate + L-isoleucine zwitterion ⇌ (S)-3-methyl-2-oxovalerate + L-glutamate in the intracellular. L-Isoleucine:2-oxoglutarate aminotransferase (EC 2.6.1.42, 2.6.1.67), encoded by SAB0505 or MetaCyc_GJVS_524_MONOMER.
- H2O + L-isoleucine zwitterion + dioxygen ⇌ NH4(+) + hydrogen peroxide + (S)-3-methyl-2-oxovalerate in the intracellular. L-Isoleucine:oxygen oxidoreductase (deaminating) (EC 1.4.3.2), encoded by SAB0505.
- H(+) + NADH(2-) + NH4(+) + 3-methyl-2-oxobutanoate ⇌ L-valine zwitterion + H2O + NAD(+) in the intracellular. L-Valine:NAD+ oxidoreductase(deaminating) (EC 1.4.1.23, 1.4.1.9), encoded by SAB0505.
- 3-hydroxy-2-isobutyrate + NAD(+) ⇌ H(+) + NADH(2-) + (S)-methylmalonate semialdehyde in the intracellular. 3-Hydroxy-2-methylpropanoate:NAD+ oxidoreductase (EC 1.1.1.31, 1.1.1.35), no gene assigned.
- 2-oxoglutarate + (S)-3-aminoisobutyric acid zwitterion ⇌ L-glutamate + (S)-methylmalonate semialdehyde in the intracellular. L-3-amino-isobutanoate:2-oxoglutarate aminotransferase (EC 2.6.1.22), encoded by MetaCyc_GJVS_844_MONOMER.

Genes: SAB0962, SAB1391c, SAB1151, SAB1152, SAB1268c, SAB1269c, SAB1388c, SAB1389c, SAB1390c, SAB0959, SAB0960, SAB0961, SAB0304, SAB0526, SAB2420, SAB0505, MetaCyc_GJVS_524_MONOMER, SAB0170c, SAB0108, SAB1857, SAB2006c, MetaCyc_GJVS_844_MONOMER